One subsystem of AGORA2 Escherichia coli P0305260 5, a genome-scale metabolic model of Escherichia coli P0305260 5, version 2.01: 4 reactions and 4 genes.

1. Carnityl-CoA dehydratse, EC 4.2.1.149
   L-Carnitinyl-CoA <=> crotonobetainyl-CoA + H2O  (cytosol)
   Genes: ECP03052605_RS00125
   MetaNetX MNXR20191

2. 2,3-dihydroxybenzoate adenylate synthase, EC 2.7.7.58
   2,3-Dihydroxybenzoate + ATP + H+ => (2,3-Dihydroxybenzoyl)adenylate + Diphosphate  (cytosol)
   Genes: ECP03052605_RS03275
   MetaNetX MNXR1543

3. NADPH protein-disulfide oxidoreductase
   NADP+ + Protein dithiol <=> H+ + NADPH + Protein disulfide  (cytosol)
   Genes: ECP03052605_RS22220
   MetaNetX MNXR7442

4. Peptide-methionine thioredoxin-disulfide S-oxidoreductase
   H2O + Peptide-L-methionine + Oxidized thioredoxin <=> Peptide-L-methionine (R)-S-oxide + Reduced thioredoxin  (cytosol)
   Genes: ECP03052605_RS09730
   MetaNetX MNXR85179

Genes: ECP03052605_RS00125, ECP03052605_RS03275, ECP03052605_RS22220, ECP03052605_RS09730

Subsystem: Others